Transport, Inner Membrane in an organism or community that the file does not name (part 1 of 2)
Subsystem of EColiGenomeScale (ECGS) (klamt-lab/CommModelPy), a genome-scale metabolic model of an organism or community that the file does not name. It holds 321 reactions.
The model file names no subsystems; reactions are grouped by the subsystem or pathway that their identifiers have in BiGG, VMH, KEGG or MetaCyc, so a group may be only a fragment of its pathway.

reaction | equation | compartment | EC | gene rule | PMID
12DGR120tipp: 1,2 diacylglycerol transport via flipping (periplasm to cytoplasm, n-C12:0) | 1,2-Diacyl-sn-glycerol(didodecanoyl,n-C12:0) [periplasm] → 1,2-Diacyl-sn-glycerol(didodecanoyl,n-C12:0) [cytosol] | several | - | - | -
12DGR140tipp: 1,2 diacylglycerol transport via flipping (periplasm to cytoplasm, n-C14:0) | 1,2-Diacyl-sn-glycerol(ditetradecanoyl,n-C14:0) [periplasm] → 1,2-Diacyl-sn-glycerol(ditetradecanoyl,n-C14:0) [cytosol] | several | - | - | -
12DGR141tipp: 1,2 diacylglycerol transport via flipping (periplasm to cytoplasm, n-C14:1) | 1,2-Diacyl-sn-glycerol(ditetradec-7-enoyl,n-C14:1) [periplasm] → 1,2-Diacyl-sn-glycerol(ditetradec-7-enoyl,n-C14:1) [cytosol] | several | - | - | -
12DGR160tipp: 1,2 diacylglycerol transport via flipping (periplasm to cytoplasm, n-C16:0) | 1,2-Diacyl-sn-glycerol(dihexadecanoyl,n-C16:0) [periplasm] → 1,2-Diacyl-sn-glycerol(dihexadecanoyl,n-C16:0) [cytosol] | several | - | - | -
12DGR161tipp: 1,2 diacylglycerol transport via flipping (periplasm to cytoplasm, n-C16:1) | 1,2-Diacyl-sn-glycerol(dihexadec-9-enoyl,n-C16:1) [periplasm] → 1,2-Diacyl-sn-glycerol(dihexadec-9-enoyl,n-C16:1) [cytosol] | several | - | - | -
12DGR180tipp: 1,2 diacylglycerol transport via flipping (periplasm to cytoplasm, n-C18:0) | 1,2-Diacyl-sn-glycerol(dioctadecanoyl,n-C18:0) [periplasm] → 1,2-Diacyl-sn-glycerol(dioctadecanoyl,n-C18:0) [cytosol] | several | - | - | -
12DGR181tipp: 1,2 diacylglycerol transport via flipping (periplasm to cytoplasm, n-C18:1) | 1,2-Diacyl-sn-glycerol(dioctadec-11-enoyl,n-C18:1) [periplasm] → 1,2-Diacyl-sn-glycerol(dioctadec-11-enoyl,n-C18:1) [cytosol] | several | - | - | -
12PPDRtpp: (R)-Propane-1,2-diol facilitated transport | (R)-Propane-1,2-diol [periplasm] ⇌ (R)-Propane-1,2-diol [cytosol] | several | - | - | -
12PPDStpp: (S)-Propane-1,2-diol facilitated transport | (S)-Propane-1,2-diol [periplasm] ⇌ (S)-Propane-1,2-diol [cytosol] | several | - | - | -
14GLUCANabcpp: 1,4-alpha-D-glucan transport via ABC system | ATP [cytosol] + H2O [cytosol] + 1,4-alpha-D-glucan [periplasm] → 1,4-alpha-D-glucan [cytosol] + ADP [cytosol] + H+ [cytosol] + Phosphate [cytosol] | several | - | - | -
23DAPPAt2pp: 2,3-diaminopropionate transport in via proton symport | 2,3-diaminopropionate [periplasm] + H+ [periplasm] → 2,3-diaminopropionate [cytosol] + H+ [cytosol] | several | - | - | -
2AGPA120tipp: 2-Acyl-sn-glycero-3-phosphatidate (n-C12:0) transporter via facilitated diffusion | 2-dodecanoyl-sn-glycerol3-phosphate [periplasm] → 2-dodecanoyl-sn-glycerol3-phosphate [cytosol] | several | - | - | -
2AGPA140tipp: 2-Acyl-sn-glycero-3-phosphatidate (n-C14:0) transporter via facilitated diffusion | 2-tetradecanoyl-sn-glycerol3-phosphate [periplasm] → 2-tetradecanoyl-sn-glycerol3-phosphate [cytosol] | several | - | - | -
2AGPA141tipp: 2-Acyl-sn-glycero-3-phosphatidate (n-C14:1) transporter via facilitated diffusion | 2-tetradec-7-enoyl-sn-glycerol3-phosphate [periplasm] → 2-tetradec-7-enoyl-sn-glycerol3-phosphate [cytosol] | several | - | - | -
2AGPA160tipp: 2-Acyl-sn-glycero-3-phosphatidate (n-C16:0) transporter via facilitated diffusion | 2-hexadecanoyl-sn-glycerol3-phosphate [periplasm] → 2-hexadecanoyl-sn-glycerol3-phosphate [cytosol] | several | - | - | -
2AGPA161tipp: 2-Acyl-sn-glycero-3-phosphatidate (n-C16:1) transporter via facilitated diffusion | 2-hexadec-9-enoyl-sn-glycerol3-phosphate [periplasm] → 2-hexadec-9-enoyl-sn-glycerol3-phosphate [cytosol] | several | - | - | -
2AGPA180tipp: 2-Acyl-sn-glycero-3-phosphatidate (n-C18:0) transporter via facilitated diffusion | 2-octadecanoyl-sn-glycerol3-phosphate [periplasm] → 2-octadecanoyl-sn-glycerol3-phosphate [cytosol] | several | - | - | -
2AGPA181tipp: 2-Acyl-sn-glycero-3-phosphatidate (n-C18:1) transporter via facilitated diffusion | 2-octadec-11-enoyl-sn-glycerol3-phosphate [periplasm] → 2-octadec-11-enoyl-sn-glycerol3-phosphate [cytosol] | several | - | - | -
2AGPE120tipp: 2-Acyl-sn-glycero-3-phosphoethanolamine (n-C12:0) transporter via facilitated diffusion | 2-Acyl-sn-glycero-3-phosphoethanolamine(n-C12:0) [periplasm] → 2-Acyl-sn-glycero-3-phosphoethanolamine(n-C12:0) [cytosol] | several | - | - | -
2AGPE140tipp: 2-Acyl-sn-glycero-3-phosphoethanolamine (n-C14:0) transporter via facilitated diffusion | 2-Acyl-sn-glycero-3-phosphoethanolamine(n-C14:0) [periplasm] → 2-Acyl-sn-glycero-3-phosphoethanolamine(n-C14:0) [cytosol] | several | - | - | -
2AGPE141tipp: 2-Acyl-sn-glycero-3-phosphoethanolamine (n-C14:1) transporter via facilitated diffusion | 2-Acyl-sn-glycero-3-phosphoethanolamine(n-C14:1) [periplasm] → 2-Acyl-sn-glycero-3-phosphoethanolamine(n-C14:1) [cytosol] | several | - | - | -
2AGPE160tipp: 2-Acyl-sn-glycero-3-phosphoethanolamine (n-C16:0) transporter via facilitated diffusion | 2-Acyl-sn-glycero-3-phosphoethanolamine(n-C16:0) [periplasm] → 2-Acyl-sn-glycero-3-phosphoethanolamine(n-C16:0) [cytosol] | several | - | - | -
2AGPE161tipp: 2-Acyl-sn-glycero-3-phosphoethanolamine (n-C16:1) transporter via facilitated diffusion | 2-Acyl-sn-glycero-3-phosphoethanolamine(n-C16:1) [periplasm] → 2-Acyl-sn-glycero-3-phosphoethanolamine(n-C16:1) [cytosol] | several | - | - | -
2AGPE180tipp: 2-Acyl-sn-glycero-3-phosphoethanolamine (n-C18:0) transporter via facilitated diffusion | 2-Acyl-sn-glycero-3-phosphoethanolamine(n-C18:0) [periplasm] → 2-Acyl-sn-glycero-3-phosphoethanolamine(n-C18:0) [cytosol] | several | - | - | -
2AGPE181tipp: 2-Acyl-sn-glycero-3-phosphoethanolamine (n-C18:1) transporter via facilitated diffusion | 2-Acyl-sn-glycero-3-phosphoethanolamine(n-C18:1) [periplasm] → 2-Acyl-sn-glycero-3-phosphoethanolamine(n-C18:1) [cytosol] | several | - | - | -
2AGPG120tipp: 2-Acyl-sn-glycero-3-phosphoglycerol (n-C12:0) transporter via facilitated diffusion | 2-Acyl-sn-glycero-3-phosphoglycerol(n-C12:0) [periplasm] → 2-Acyl-sn-glycero-3-phosphoglycerol(n-C12:0) [cytosol] | several | - | - | -
2AGPG140tipp: 2-Acyl-sn-glycero-3-phosphoglycerol (n-C14:0) transporter via facilitated diffusion | 2-Acyl-sn-glycero-3-phosphoglycerol(n-C14:0) [periplasm] → 2-Acyl-sn-glycero-3-phosphoglycerol(n-C14:0) [cytosol] | several | - | - | -
2AGPG141tipp: 2-Acyl-sn-glycero-3-phosphoglycerol (n-C14:1) transporter via facilitated diffusion | 2-Acyl-sn-glycero-3-phosphoglycerol(n-C14:1) [periplasm] → 2-Acyl-sn-glycero-3-phosphoglycerol(n-C14:1) [cytosol] | several | - | - | -
2AGPG160tipp: 2-Acyl-sn-glycero-3-phosphoglycerol (n-C16:0) transporter via facilitated diffusion | 2-Acyl-sn-glycero-3-phosphoglycerol(n-C16:0) [periplasm] → 2-Acyl-sn-glycero-3-phosphoglycerol(n-C16:0) [cytosol] | several | - | - | -
2AGPG161tipp: 2-Acyl-sn-glycero-3-phosphoglycerol (n-C16:1) transporter via facilitated diffusion | 2-Acyl-sn-glycero-3-phosphoglycerol(n-C16:1) [periplasm] → 2-Acyl-sn-glycero-3-phosphoglycerol(n-C16:1) [cytosol] | several | - | - | -
2AGPG180tipp: 2-Acyl-sn-glycero-3-phosphoglycerol (n-C18:0) transporter via facilitated diffusion | 2-Acyl-sn-glycero-3-phosphoglycerol(n-C18:0) [periplasm] → 2-Acyl-sn-glycero-3-phosphoglycerol(n-C18:0) [cytosol] | several | - | - | -
2AGPG181tipp: 2-Acyl-sn-glycero-3-phosphoglycerol (n-C18:1) transporter via facilitated diffusion | 2-Acyl-sn-glycero-3-phosphoglycerol(n-C18:1) [periplasm] → 2-Acyl-sn-glycero-3-phosphoglycerol(n-C18:1) [cytosol] | several | - | - | -
3HPPtpp: 3-hydroxypropionate transport via proton symport | 3-Hydroxypropanoate [cytosol] + H+ [cytosol] → 3-Hydroxypropanoate [periplasm] + H+ [periplasm] | several | - | - | -
5DGLCNt2rpp: 5-Dehydro-D-gluconate transport via proton symport, reversible | 5-Dehydro-D-gluconate [periplasm] + H+ [periplasm] ⇌ 5-Dehydro-D-gluconate [cytosol] + H+ [cytosol] | several | - | - | -
5MTRtpp: 5-Methylthio-D-ribose transport via proton symport | 5-Methylthio-D-ribose [cytosol] + H+ [cytosol] → 5-Methylthio-D-ribose [periplasm] + H+ [periplasm] | several | - | - | -
ACACt2pp: Acetoacetate transport via proton symport | Acetoacetate [periplasm] + H+ [periplasm] ⇌ Acetoacetate [cytosol] + H+ [cytosol] | several | - | - | -
ACALDtpp: Acetaldehyde reversible transport | Acetaldehyde [periplasm] ⇌ Acetaldehyde [cytosol] | several | - | - | -
ACGAptspp: N-Acetyl-D-glucosamine transport via PEP:Pyr PTS | Phosphoenolpyruvate [cytosol] + N-Acetyl-D-glucosamine [periplasm] → N-Acetyl-D-glucosamine6-phosphate [cytosol] + Pyruvate [cytosol] | several | - | - | -
PYRt2rpp: Pyruvate reversible transport via proton symport | H+ [periplasm] + Pyruvate [periplasm] ⇌ H+ [cytosol] + Pyruvate [cytosol] | several | - | - | -
ACMANAptspp: N-acetyl-D-mannosamine transport via PTS | Phosphoenolpyruvate [cytosol] + N-Acetyl-D-mannosamine [periplasm] → N-Acetyl-D-mannosamine6-phosphate [cytosol] + Pyruvate [cytosol] | several | - | - | -
ACMUMptspp: N-acetylmuramate transport via PEP:Pyr PTS | Phosphoenolpyruvate [cytosol] + N-Acetylmuramate [periplasm] → N-acetylmuramate6-phosphate [cytosol] + Pyruvate [cytosol] | several | - | - | -
ACNAMt2pp: N-acetylneuraminate proton symport | N-Acetylneuraminate [periplasm] + H+ [periplasm] → N-Acetylneuraminate [cytosol] + H+ [cytosol] | several | - | - | -
ACSERtpp: O-Acetyl-L-serine export via facilitated transport | O-Acetyl-L-serine [cytosol] → O-Acetyl-L-serine [periplasm] | several | - | - | -
ACt2rpp: Acetate reversible transport via proton symport | Acetate [periplasm] + H+ [periplasm] ⇌ Acetate [cytosol] + H+ [cytosol] | several | - | - | -
ACt4pp: Na+/Acetate symport | Acetate [periplasm] + Sodium [periplasm] → Acetate [cytosol] + Sodium [cytosol] | several | - | - | -
ADEt2rpp: Adenine transport via proton symport (reversible) | Adenine [periplasm] + H+ [periplasm] ⇌ Adenine [cytosol] + H+ [cytosol] | several | - | - | -
ADNt2pp: Adenosine transport in via proton symport | Adenosine [periplasm] + H+ [periplasm] → Adenosine [cytosol] + H+ [cytosol] | several | - | - | -
ADOCBLabcpp: Adenosylcobalamin transport via ABC system | ATP [cytosol] + H2O [cytosol] + Adenosylcobalamin [periplasm] → Adenosylcobalamin [cytosol] + ADP [cytosol] + H+ [cytosol] + Phosphate [cytosol] | several | - | - | -
AKGt2rpp: 2-oxoglutarate reversible transport via symport | 2-Oxoglutarate [periplasm] + H+ [periplasm] ⇌ 2-Oxoglutarate [cytosol] + H+ [cytosol] | several | - | - | -
ALAALAabcpp: D-alanyl-D-alanine (DalaDala) transport via ABC system | ATP [cytosol] + H2O [cytosol] + D-Alanyl-D-alanine [periplasm] → ADP [cytosol] + D-Alanyl-D-alanine [cytosol] + H+ [cytosol] + Phosphate [cytosol] | several | - | - | -
ALAabcpp: L-alanine transport via ABC system | ATP [cytosol] + H2O [cytosol] + L-Alanine [periplasm] → ADP [cytosol] + L-Alanine [cytosol] + H+ [cytosol] + Phosphate [cytosol] | several | - | - | -
ALAt2pp: L-alanine transport in via proton symport | L-Alanine [periplasm] + H+ [periplasm] → L-Alanine [cytosol] + H+ [cytosol] | several | - | - | -
ALAt4pp: L-alanine transport in via sodium symport | L-Alanine [periplasm] + Sodium [periplasm] → L-Alanine [cytosol] + Sodium [cytosol] | several | - | - | -
ALLTNt2rpp: Allantoin transport in via proton symport | Allantoin [periplasm] + H+ [periplasm] ⇌ Allantoin [cytosol] + H+ [cytosol] | several | - | - | -
ALLabcpp: D-allose transport via ABC system | ATP [cytosol] + H2O [cytosol] + D-Allose [periplasm] → ADP [cytosol] + D-Allose [cytosol] + H+ [cytosol] + Phosphate [cytosol] | several | - | - | -
ARBTNabcpp: Aerobactin transport via ABC system | ATP [cytosol] + H2O [cytosol] + Aerobactin [periplasm] → ADP [cytosol] + Aerobactin [cytosol] + H+ [cytosol] + Phosphate [cytosol] | several | - | - | -
ARBTptspp: Arbutin transport via PEP:Pyr PTS | Phosphoenolpyruvate [cytosol] + Arbutin [periplasm] → Arbutin6-phosphate [cytosol] + Pyruvate [cytosol] | several | - | - | -
ASCBptspp: L-ascorbate transport via PEP:Pyr PTS | Phosphoenolpyruvate [cytosol] + L-Ascorbate [periplasm] → L-ascorbate-6-phosphate [cytosol] + Pyruvate [cytosol] | several | - | - | -
ASNabcpp: L-asparagine transport via ABC system | ATP [cytosol] + H2O [cytosol] + L-Asparagine [periplasm] → ADP [cytosol] + L-Asparagine [cytosol] + H+ [cytosol] + Phosphate [cytosol] | several | - | - | -
ASNt2rpp: L-asparagine reversible transport via proton symport | L-Asparagine [periplasm] + H+ [periplasm] ⇌ L-Asparagine [cytosol] + H+ [cytosol] | several | - | - | -
ASO3t8pp: Arsenite efflux via ATP hydrolysis | arsenite [cytosol] + ATP [cytosol] + H2O [cytosol] → ADP [cytosol] + H+ [cytosol] + Phosphate [cytosol] + arsenite [periplasm] | several | 3.6.3.16 | - | -
ASPabcpp: L-aspartate transport via ABC system | ATP [cytosol] + H2O [cytosol] + L-Aspartate [periplasm] → ADP [cytosol] + L-Aspartate [cytosol] + H+ [cytosol] + Phosphate [cytosol] | several | 3.6.3.21 | - | -
ASPt2_2pp: Aspartate transport via proton symport (2 H) | L-Aspartate [periplasm] + 2 H+ [periplasm] → L-Aspartate [cytosol] + 2 H+ [cytosol] | several | - | - | -
ASPt2_3pp: L-asparate transport via proton symport (3 H) | L-Aspartate [periplasm] + 3 H+ [periplasm] → L-Aspartate [cytosol] + 3 H+ [cytosol] | several | - | - | -
ASPt2pp: L-aspartate transport in via proton symport | L-Aspartate [periplasm] + H+ [periplasm] → L-Aspartate [cytosol] + H+ [cytosol] | several | - | - | -
BALAt2pp: Beta-alanine transport in via proton symport | beta-Alanine [periplasm] + H+ [periplasm] → beta-Alanine [cytosol] + H+ [cytosol] | several | - | - | -
BTNt2ipp: Biotin transport via proton symport | Biotin [periplasm] + H+ [periplasm] → Biotin [cytosol] + H+ [cytosol] | several | - | - | -
BUTSO3abcpp: Butanesulfonate transport via ABC system | ATP [cytosol] + H2O [cytosol] + butanesulfonate [periplasm] → ADP [cytosol] + butanesulfonate [cytosol] + H+ [cytosol] + Phosphate [cytosol] | several | - | - | -
BUTt2rpp: Butyrate transport via proton symport, reversible | Butyrate(n-C4:0) [periplasm] + H+ [periplasm] ⇌ Butyrate(n-C4:0) [cytosol] + H+ [cytosol] | several | - | - | -
CBIuabcpp: Cobinamide transport via ABC system (uptake, periplasm) | ATP [cytosol] + H2O [cytosol] + Cobinamide [periplasm] → ADP [cytosol] + Cobinamide [cytosol] + H+ [cytosol] + Phosphate [cytosol] | several | 3.6.3.33 | - | -
CBL1abcpp: Cob(1)alamin transport via ABC system | ATP [cytosol] + H2O [cytosol] + Cob(I)alamin [periplasm] → ADP [cytosol] + Cob(I)alamin [cytosol] + H+ [cytosol] + Phosphate [cytosol] | several | 3.6.3.33 | - | -
CGLYabcpp: L-Cysteinylglycine (Cys-Gly) transport via ABC system | ATP [cytosol] + H2O [cytosol] + Cys-Gly [periplasm] → ADP [cytosol] + Cys-Gly [cytosol] + H+ [cytosol] + Phosphate [cytosol] | several | - | - | -
CHLabcpp: Choline transport via ABC system | ATP [cytosol] + H2O [cytosol] + Choline [periplasm] → ADP [cytosol] + Choline [cytosol] + H+ [cytosol] + Phosphate [cytosol] | several | - | - | -
CHLt2pp: Choline transport via proton symport | Choline [periplasm] + H+ [periplasm] → Choline [cytosol] + H+ [cytosol] | several | - | - | -
CHTBSptspp: Chitobiose transport via PEP:Pyr PTS | Phosphoenolpyruvate [cytosol] + N,N#-diacetylchitobiose [periplasm] → diacetylchitobiose-6-phosphate [cytosol] + Pyruvate [cytosol] | several | - | - | -
CO2tpp: CO2 transporter via diffusion | CO2 [periplasm] ⇌ CO2 [cytosol] | several | - | - | -
CPGNabcpp: Coprogen transport via ABC system | ATP [cytosol] + H2O [cytosol] + coprogen [periplasm] → ADP [cytosol] + coprogen [cytosol] + H+ [cytosol] + Phosphate [cytosol] | several | - | - | -
CRNabcpp: L-carnitine transport via ABC system | ATP [cytosol] + H2O [cytosol] + L-Carnitine [periplasm] → ADP [cytosol] + L-Carnitine [cytosol] + H+ [cytosol] + Phosphate [cytosol] | several | - | - | -
CRNt2rpp: L-carnitine outward transport (H+ antiport) | L-Carnitine [periplasm] + H+ [periplasm] ⇌ L-Carnitine [cytosol] + H+ [cytosol] | several | - | - | -
CRNt7pp: Carnitine/butyrobetaine antiporter | gamma-butyrobetaine [cytosol] + L-Carnitine [periplasm] → L-Carnitine [cytosol] + gamma-butyrobetaine [periplasm] | several | - | - | -
CSNt2pp: Cytosine transport in via proton symport | Cytosine [periplasm] + H+ [periplasm] → Cytosine [cytosol] + H+ [cytosol] | several | - | - | -
CTBTabcpp: Crotonobetaine transport via ABC system | ATP [cytosol] + H2O [cytosol] + crotonobetaine [periplasm] → ADP [cytosol] + crotonobetaine [cytosol] + H+ [cytosol] + Phosphate [cytosol] | several | - | - | -
CTBTt2rpp: Cronobetaine outward transport (H+ antiport) | crotonobetaine [periplasm] + H+ [periplasm] ⇌ crotonobetaine [cytosol] + H+ [cytosol] | several | - | - | -
CYNTt2pp: Cyanate transport via proton symport | Cyanate [periplasm] + H+ [periplasm] → Cyanate [cytosol] + H+ [cytosol] | several | - | - | -
CYSDabcpp: D-cysteine uptake via ABC system | ATP [cytosol] + H2O [cytosol] + D-Cysteine [periplasm] → ADP [cytosol] + D-Cysteine [cytosol] + H+ [cytosol] + Phosphate [cytosol] | several | - | - | -
CYTDt2pp: Cytidine transport in via proton symport | Cytidine [periplasm] + H+ [periplasm] → Cytidine [cytosol] + H+ [cytosol] | several | - | - | -
DADNt2pp: Deoxyadenosine transport in via proton symport | Deoxyadenosine [periplasm] + H+ [periplasm] → Deoxyadenosine [cytosol] + H+ [cytosol] | several | - | - | -
DALAt2pp: D-alanine transport in via proton symport | D-Alanine [periplasm] + H+ [periplasm] → D-Alanine [cytosol] + H+ [cytosol] | several | - | - | -
DAPabcpp: M-diaminopimelic acid ABC transport | ATP [cytosol] + H2O [cytosol] + meso-2,6-Diaminoheptanedioate [periplasm] → meso-2,6-Diaminoheptanedioate [cytosol] + ADP [cytosol] + H+ [cytosol] + Phosphate [cytosol] | several | - | - | -
DCYTt2pp: Deoxycytidine transport in via proton symport | Deoxycytidine [periplasm] + H+ [periplasm] → Deoxycytidine [cytosol] + H+ [cytosol] | several | - | - | -
DDGLCNt2rpp: 2-dehydro-3-deoxy-D-gluconate transport via proton symport, reversible | 2-Dehydro-3-deoxy-D-gluconate [periplasm] + H+ [periplasm] ⇌ 2-Dehydro-3-deoxy-D-gluconate [cytosol] + H+ [cytosol] | several | - | - | -
DGSNt2pp: Deoxyguanosine transport in via proton symport | Deoxyguanosine [periplasm] + H+ [periplasm] → Deoxyguanosine [cytosol] + H+ [cytosol] | several | - | - | -
DHAtpp: Dihydroxyacetone transport via facilitated diffusion | Dihydroxyacetone [periplasm] ⇌ Dihydroxyacetone [cytosol] | several | - | - | -
DINSt2pp: Deoxyinosine transport in via proton symport | Deoxyinosine [periplasm] + H+ [periplasm] → Deoxyinosine [cytosol] + H+ [cytosol] | several | - | - | -
DMSOtpp: Dimethyl sulfoxide transport via diffusion | Dimethylsulfoxide [periplasm] ⇌ Dimethylsulfoxide [cytosol] | several | - | - | -
DSERt2pp: D-serine transport in via proton symport | H+ [periplasm] + D-Serine [periplasm] → H+ [cytosol] + D-Serine [cytosol] | several | - | - | -
DURIt2pp: Deoxyuridine transport in via proton symport | Deoxyuridine [periplasm] + H+ [periplasm] → Deoxyuridine [cytosol] + H+ [cytosol] | several | - | - | -
ETHAt2pp: Ethanolamine transport in via proton symport | Ethanolamine [periplasm] + H+ [periplasm] → Ethanolamine [cytosol] + H+ [cytosol] | several | - | - | -
ETHSO3abcpp: Ethanesulfonate transport via ABC system | ATP [cytosol] + H2O [cytosol] + ethanesulfonate [periplasm] → ADP [cytosol] + ethanesulfonate [cytosol] + H+ [cytosol] + Phosphate [cytosol] | several | - | - | -
ETOHtrpp: Ethanol reversible transport via diffusion | Ethanol [periplasm] ⇌ Ethanol [cytosol] | several | - | - | -
F6Pt6_2pp: Fructose-6-phosphate transport via phosphate antiport | 2 Phosphate [cytosol] + D-Fructose6-phosphate [periplasm] → D-Fructose6-phosphate [cytosol] + 2 Phosphate [periplasm] | several | - | - | -
FALDtpp: Formaldehyde transport via diffusion | Formaldehyde [periplasm] ⇌ Formaldehyde [cytosol] | several | - | - | -
FEENTERtpp: Enterochelin transport (secretion) | Enterochelin [cytosol] + H+ [periplasm] → H+ [cytosol] + Enterochelin [periplasm] | several | - | - | -
FRULYSt2pp: Fructoselysine transport via proton symport | fructoselysine [periplasm] + H+ [periplasm] → fructoselysine [cytosol] + H+ [cytosol] | several | - | - | -
FRUURt2rpp: D-fructuronate transport via proton symport, reversible | D-Fructuronate [periplasm] + H+ [periplasm] ⇌ D-Fructuronate [cytosol] + H+ [cytosol] | several | - | - | -
FRUpts2pp: Fructose transport via PEP:Pyr PTS (f6p generating) | Phosphoenolpyruvate [cytosol] + D-Fructose [periplasm] → D-Fructose6-phosphate [cytosol] + Pyruvate [cytosol] | several | - | - | -
FRUptspp: D-fructose transport via PEP:Pyr PTS | Phosphoenolpyruvate [cytosol] + D-Fructose [periplasm] → D-Fructose1-phosphate [cytosol] + Pyruvate [cytosol] | several | - | - | -
FUCtpp: L-fucose transport via proton symport | L-Fucose [periplasm] + H+ [periplasm] ⇌ L-Fucose [cytosol] + H+ [cytosol] | several | - | - | -
FUMt2_2pp: Fumarate transport via proton symport (2 H) | Fumarate [periplasm] + 2 H+ [periplasm] → Fumarate [cytosol] + 2 H+ [cytosol] | several | - | - | -
FUMt2_3pp: Fumarate transport via proton symport (3 H) | Fumarate [periplasm] + 3 H+ [periplasm] → Fumarate [cytosol] + 3 H+ [cytosol] | several | - | - | -
G3PCabcpp: Sn-glycerol-3-phosphocholine transport via ABC system | ATP [cytosol] + H2O [cytosol] + sn-Glycero-3-phosphocholine [periplasm] → ADP [cytosol] + sn-Glycero-3-phosphocholine [cytosol] + H+ [cytosol] + Phosphate [cytosol] | several | - | - | -
G3PEabcpp: Sn-glycerol-3-phosphoethanolamine transport via ABC system | ATP [cytosol] + H2O [cytosol] + sn-Glycero-3-phosphoethanolamine [periplasm] → ADP [cytosol] + sn-Glycero-3-phosphoethanolamine [cytosol] + H+ [cytosol] + Phosphate [cytosol] | several | - | - | -
G3PGabcpp: Sn-glycerol-3-phosphoglycerol transport via ABC system | ATP [cytosol] + H2O [cytosol] + Glycerophosphoglycerol [periplasm] → ADP [cytosol] + Glycerophosphoglycerol [cytosol] + H+ [cytosol] + Phosphate [cytosol] | several | - | - | -
G3PIabcpp: Sn-glycerol-3-phosphoethanolamine transport via ABC system | ATP [cytosol] + H2O [cytosol] + sn-Glycero-3-phospho-1-inositol [periplasm] → ADP [cytosol] + sn-Glycero-3-phospho-1-inositol [cytosol] + H+ [cytosol] + Phosphate [cytosol] | several | - | - | -
G3PSabcpp: Sn-glycerol-3-phosphoserine transport via ABC system | ATP [cytosol] + H2O [cytosol] + Glycerophosphoserine [periplasm] → ADP [cytosol] + Glycerophosphoserine [cytosol] + H+ [cytosol] + Phosphate [cytosol] | several | - | - | -
G6Pt6_2pp: Glucose-6-phosphate transport via phosphate antiport | 2 Phosphate [cytosol] + D-Glucose6-phosphate [periplasm] → D-Glucose6-phosphate [cytosol] + 2 Phosphate [periplasm] | several | - | - | -
GALCTNLt2pp: L-galactonate transport via proton symport | L-Galactonate [periplasm] + H+ [periplasm] → L-Galactonate [cytosol] + H+ [cytosol] | several | - | - | -
GALCTNt2pp: D-galactonate transport via proton symport | D-Galactonate [periplasm] + H+ [periplasm] → D-Galactonate [cytosol] + H+ [cytosol] | several | - | - | -
GALCTt2rpp: D-galactarte transport via proton symport, reversible | D-Galactarate [periplasm] + H+ [periplasm] ⇌ D-Galactarate [cytosol] + H+ [cytosol] | several | - | - | -
GALTptspp: Galactitol transport via PEP:Pyr PTS | Phosphoenolpyruvate [cytosol] + Galactitol [periplasm] → Galactitol1-phosphate [cytosol] + Pyruvate [cytosol] | several | - | - | -
GALURt2rpp: D-galacturonate transport via proton symport, reversible | D-Galacturonate [periplasm] + H+ [periplasm] ⇌ D-Galacturonate [cytosol] + H+ [cytosol] | several | - | - | -
GALabcpp: D-galactose transport via ABC system | ATP [cytosol] + H2O [cytosol] + D-Galactose [periplasm] → ADP [cytosol] + D-Galactose [cytosol] + H+ [cytosol] + Phosphate [cytosol] | several | 3.6.3.17 | - | -
GALt2pp: D-galactose transport in via proton symport | D-Galactose [periplasm] + H+ [periplasm] → D-Galactose [cytosol] + H+ [cytosol] | several | - | - | -
GAM6Pt6_2pp: D-Glucosamine 6-phosphate transport via phosphate antiport | 2 Phosphate [cytosol] + D-Glucosamine6-phosphate [periplasm] → D-Glucosamine6-phosphate [cytosol] + 2 Phosphate [periplasm] | several | - | - | -
GAMptspp: D-glucosamine transport via PEP:Pyr PTS | Phosphoenolpyruvate [cytosol] + D-Glucosamine [periplasm] → D-Glucosamine6-phosphate [cytosol] + Pyruvate [cytosol] | several | - | - | -
GLCNt2rpp: D-gluconate transport via proton symport, reversible | D-Gluconate [periplasm] + H+ [periplasm] ⇌ D-Gluconate [cytosol] + H+ [cytosol] | several | - | - | -
GLCRt2rpp: D-glucarate transport via proton symport, reversible | D-Glucarate [periplasm] + H+ [periplasm] ⇌ D-Glucarate [cytosol] + H+ [cytosol] | several | - | - | -
GLCURt2rpp: D-glucuronate transport via proton symport, reversible | D-Glucuronate [periplasm] + H+ [periplasm] ⇌ D-Glucuronate [cytosol] + H+ [cytosol] | several | - | - | -
GLCabcpp: D-glucose transport via ABC system | ATP [cytosol] + H2O [cytosol] + D-Glucose [periplasm] → ADP [cytosol] + D-Glucose [cytosol] + H+ [cytosol] + Phosphate [cytosol] | several | 3.6.3.17 | - | -
GLCptspp: D-glucose transport via PEP:Pyr PTS | Phosphoenolpyruvate [cytosol] + D-Glucose [periplasm] → D-Glucose6-phosphate [cytosol] + Pyruvate [cytosol] | several | - | - | -
GLCt2pp: D-glucose transport in via proton symport | D-Glucose [periplasm] + H+ [periplasm] → D-Glucose [cytosol] + H+ [cytosol] | several | - | - | -
GLNabcpp: L-glutamine transport via ABC system | ATP [cytosol] + H2O [cytosol] + L-Glutamine [periplasm] → ADP [cytosol] + L-Glutamine [cytosol] + H+ [cytosol] + Phosphate [cytosol] | several | 3.6.3.21 | - | -
GLUabcpp: L-glutamate transport via ABC system | ATP [cytosol] + H2O [cytosol] + L-Glutamate [periplasm] → ADP [cytosol] + L-Glutamate [cytosol] + H+ [cytosol] + Phosphate [cytosol] | several | 3.6.3.21 | - | -
GLUABUTt7pp: 4-aminobutyrate/glutamate antiport | 4-Aminobutanoate [cytosol] + L-Glutamate [periplasm] ⇌ L-Glutamate [cytosol] + 4-Aminobutanoate [periplasm] | several | - | - | -
ABUTt2pp: 4-aminobutyrate transport in via proton symport | 4-Aminobutanoate [periplasm] + H+ [periplasm] → 4-Aminobutanoate [cytosol] + H+ [cytosol] | several | - | - | -
GLUt2rpp: L-glutamate transport via proton symport, reversible | L-Glutamate [periplasm] + H+ [periplasm] ⇌ L-Glutamate [cytosol] + H+ [cytosol] | several | - | - | -
GLUt4pp: Na+/glutamate symport | L-Glutamate [periplasm] + Sodium [periplasm] → L-Glutamate [cytosol] + Sodium [cytosol] | several | - | - | -
GLYALDtpp: Glyceraldehyde facilitated diffusion | D-Glyceraldehyde [periplasm] ⇌ D-Glyceraldehyde [cytosol] | several | - | - | -
GLYBabcpp: Glycine betaine transport via ABC system | ATP [cytosol] + H2O [cytosol] + Glycinebetaine [periplasm] → ADP [cytosol] + Glycinebetaine [cytosol] + H+ [cytosol] + Phosphate [cytosol] | several | - | - | -
GLYBt2pp: Glycine betaine transport via proton symport | Glycinebetaine [periplasm] + H+ [periplasm] → Glycinebetaine [cytosol] + H+ [cytosol] | several | - | - | -
GLYC2Pabcpp: Sn-Glycerol 2-phosphate transport via ABC system | ATP [cytosol] + H2O [cytosol] + Glycerol2-phosphate [periplasm] → ADP [cytosol] + Glycerol2-phosphate [cytosol] + H+ [cytosol] + Phosphate [cytosol] | several | - | - | -
GLYC3Pabcpp: Sn-Glycerol 3-phosphate transport via ABC system | ATP [cytosol] + H2O [cytosol] + Glycerol3-phosphate [periplasm] → ADP [cytosol] + Glycerol3-phosphate [cytosol] + H+ [cytosol] + Phosphate [cytosol] | several | 3.6.3.20 | - | -
GLYC3Pt6pp: Glycerol-3-phosphate : phosphate antiporter | Phosphate [cytosol] + Glycerol3-phosphate [periplasm] → Glycerol3-phosphate [cytosol] + Phosphate [periplasm] | several | - | - | -
GLYCAt2rpp: D-glycerate transport via proton symport, reversible | (R)-Glycerate [periplasm] + H+ [periplasm] ⇌ (R)-Glycerate [cytosol] + H+ [cytosol] | several | - | - | -
GLYCLTt2rpp: Glycolate transport via proton symport, reversible | Glycolate [periplasm] + H+ [periplasm] ⇌ Glycolate [cytosol] + H+ [cytosol] | several | - | - | -
GLYCLTt4pp: Glycolate transport via sodium symport | Glycolate [periplasm] + Sodium [periplasm] → Glycolate [cytosol] + Sodium [cytosol] | several | - | - | -
GLYCtpp: Glycerol transport via channel | Glycerol [cytosol] ⇌ Glycerol [periplasm] | several | - | - | -
GLYt2pp: Glycine transport in via proton symport | Glycine [periplasm] + H+ [periplasm] → Glycine [cytosol] + H+ [cytosol] | several | - | - | -
GLYt4pp: Glycine transport in via sodium symport | Glycine [periplasm] + Sodium [periplasm] → Glycine [cytosol] + Sodium [cytosol] | several | - | - | -
GSNt2pp: Guanosine transport in via proton symport | Guanosine [periplasm] + H+ [periplasm] → Guanosine [cytosol] + H+ [cytosol] | several | - | - | -
GUAt2pp: Guanine transport in via proton symport | Guanine [periplasm] + H+ [periplasm] → Guanine [cytosol] + H+ [cytosol] | several | - | - | -
GUAtpp: Guanine transport via diffusion | Guanine [periplasm] ⇌ Guanine [cytosol] | several | - | - | -
H2Otpp: H2O transport via diffusion | H2O [periplasm] ⇌ H2O [cytosol] | several | - | - | -
H2St1pp: H2s transport | Hydrogensulfide [cytosol] → Hydrogensulfide [periplasm] | several | - | - | -
H2tpp: Hydrogen transport diffusion | H2 [periplasm] ⇌ H2 [cytosol] | several | - | - | -
HCINNMt2rpp: 3-hydroxycinnamic acid transport via proton symport, reversible | 3-hydroxycinnamicacid [periplasm] + H+ [periplasm] ⇌ 3-hydroxycinnamicacid [cytosol] + H+ [cytosol] | several | - | - | -
HEXt2rpp: Hexanoate transport via proton symport, reversible | H+ [periplasm] + Hexanoate(n-C6:0) [periplasm] ⇌ H+ [cytosol] + Hexanoate(n-C6:0) [cytosol] | several | - | - | -
HISabcpp: L-histidine transport via ABC system | ATP [cytosol] + H2O [cytosol] + L-Histidine [periplasm] → ADP [cytosol] + H+ [cytosol] + L-Histidine [cytosol] + Phosphate [cytosol] | several | 3.6.3.21 | - | -
HISt2rpp: L-histidine reversible transport via proton symport | H+ [periplasm] + L-Histidine [periplasm] ⇌ H+ [cytosol] + L-Histidine [cytosol] | several | - | - | -
HOMt2pp: L-homoserineserine efflux via proton symport | L-Homoserine [cytosol] + H+ [periplasm] → H+ [cytosol] + L-Homoserine [periplasm] | several | - | - | -
HPPPNt2rpp: 3-(3-hydroxyphenyl)propionate transport via proton symport, reversible | 3-(3-hydroxy-phenyl)propionate [periplasm] + H+ [periplasm] ⇌ 3-(3-hydroxy-phenyl)propionate [cytosol] + H+ [cytosol] | several | - | - | -
HYXNtpp: Hypoxanthine transport | Hypoxanthine [periplasm] ⇌ Hypoxanthine [cytosol] | several | - | - | -
IDONt2rpp: L-idonate transport via proton symport, reversible | H+ [periplasm] + L-Idonate [periplasm] ⇌ H+ [cytosol] + L-Idonate [cytosol] | several | 3.6.3 | - | -
ILEabcpp: L-isoleucine transport via ABC system | ATP [cytosol] + H2O [cytosol] + L-Isoleucine [periplasm] → ADP [cytosol] + H+ [cytosol] + L-Isoleucine [cytosol] + Phosphate [cytosol] | several | - | - | -
ILEt2rpp: L-isoleucine reversible transport via proton symport | H+ [periplasm] + L-Isoleucine [periplasm] ⇌ H+ [cytosol] + L-Isoleucine [cytosol] | several | - | - | -
INOSTt4pp: Na+/myo-inositol symporter | myo-Inositol [periplasm] + Sodium [periplasm] → myo-Inositol [cytosol] + Sodium [cytosol] | several | - | - | -